Organism: Saccharomyces cerevisiae S288C
Source: YMDB

Proteins:
Probable 1-acyl-sn-glycerol-3-phosphate acyltransferase (SLC1, YDL052C, P33333); Glycerol-3-phosphate O-acyltransferase 1 (GPT1, YBL011W, P32784); Glycerol-3-phosphate O-acyltransferase 2 (GPT2, YKR067W, P36148); Lysophospholipid acyltransferase (ALE1, YOR175C, Q08548); CDP-diacylglycerol--glycerol-3-phosphate 3-phosphatidyltransferase (PGS1, YCL004W, P25578); Phosphatidate cytidylyltransferase (CDS1, YBR029C, P38221); Cardiolipin synthase (CRD1, YDL142C, Q07560); Lipase 5 (TGL5, YOR081C, Q12043); Lipase 4 (TGL4, YKR089C, P36165); Phosphatidylglycerophosphatase GEP4, mitochondrial (GEP4, YHR100C, P38812); Taz1p (N1NWI7); Cld1p (N1P9W4); Mitochondrial distribution and morphology protein 35 (MDM35, YKL053C-A, O60200); Mitochondrial distribution and morphology protein 10 (MDM10, YAL010C, P18409); Maintenance of mitochondrial morphology protein 1 (MMM1, YLL006W, P41800); Mitochondrial distribution and morphology protein 34 (MDM34, YGL219C, P53083); Phosphatidate cytidylyltransferase, mitochondrial (TAM41, YGR046W, P53230); Protein UPS1, mitochondrial (UPS1, YLR193C, Q05776); Lysophosphatidic acid:oleoyl-CoA acyltransferase 1 (LOA1, YPR139C, Q06508); Mitochondrial distribution and morphology protein 12 (MDM12, YOL009C, Q92328)

Metabolites:
Coenzyme A; Glycerol 3-phosphate; Pyrophosphate; LPA(16:0/0:0); Cytidine triphosphate; Palmityl-CoA; Dihydroxyacetone phosphate; Cytidine monophosphate; NADPH; NADP; hexadec-2-enoyl-CoA; palmitoyl-CoA; hydron; water; phosphate; PA(16:0/16:1(9Z)); CL(10:0/16:1(11Z)/16:1(9Z)/18:1(9Z)); 1-MLCL(0:0/16:0/16:0/16:0); 2-MLCL(16:0/16:0/16:0/0:0); CDP-DG(10:0/16:1(11Z)); CDP-DG(16:1(9Z)/18:1(9Z)); PA(10:0/16:1(11Z)); PGP(16:0/16:0); PG(16:0/16:0); Glycerone phosphate

Reactions of these enzymes among the pathway's metabolites:
1. PA(10:0/16:1(11Z)) + Hydrogen Ion + Cytidine triphosphate => Pyrophosphate + CDP-DG(10:0/16:1(11Z)); enzyme: Phosphatidate cytidylyltransferase (CDS1), Phosphatidate cytidylyltransferase, mitochondrial (TAM41)
2. CDP-DG(10:0/16:1(11Z)) + Glycerol 3-phosphate => PGP(16:0/16:0) + Hydrogen Ion + Cytidine monophosphate; enzyme: CDP-diacylglycerol--glycerol-3-phosphate 3-phosphatidyltransferase (PGS1)
3. PGP(16:0/16:0) + water => phosphate + PG(16:0/16:0); enzyme: Phosphatidylglycerophosphatase GEP4, mitochondrial (GEP4)
4. PG(16:0/16:0) + CDP-DG(16:1(9Z)/18:1(9Z)) => Cytidine monophosphate + Hydrogen Ion + CL(10:0/16:1(11Z)/16:1(9Z)/18:1(9Z)); enzyme: Cardiolipin synthase (CRD1)
5. CL(10:0/16:1(11Z)/16:1(9Z)/18:1(9Z)) => 1-MLCL(0:0/16:0/16:0/16:0); enzyme: Cld1p (N1P9W4)
6. 2-MLCL(16:0/16:0/16:0/0:0) => CL(10:0/16:1(11Z)/16:1(9Z)/18:1(9Z)); enzyme: Taz1p (N1NWI7)

Pathway: Cardiolipin Biosynthesis CL(10:0/16:1(11Z)/16:1(9Z)/18:1(9Z)) (PW005348)